KBase model GCF_000199675.1: Glycerophospholipid metabolism
Organism: Anaerolinea thermophila UNI-1
85 reactions and 14 genes.
The model file names no subsystems; reactions are grouped by the subsystem or pathway that their identifiers have in BiGG, VMH, KEGG or MetaCyc, so a group may be only a fragment of its pathway.

1. Lysophospholipase L1 (2-acylglycerophosphoethanolamine, n-C16:1) (periplasm), EC 3.1.1.5
   H2O + 1-Acyl-sn-glycero-3-phosphoethanolamine hexadec-9-enoyl ⇌ H+ + Glycerophosphoethanolamine + hexadecenoate  (cytosol)
   Genes: ANT_RS07455

2. Lysophospholipase L2 (2-acylglycerophosphoethanolamine, n-C12:0), EC 3.1.1.5
   H2O + 2-Acyl-sn-glycero-3-phosphoethanolamine dodecanoyl ⇌ H+ + Glycerophosphoethanolamine + ddca  (cytosol)
   Genes: ANT_RS07455

3. Lysophospholipase L1 (2-acylglycerophosphoethanolamine, n-C18:1) (periplasm), EC 3.1.1.5
   H2O + L-2-Lysophosphatidylethanolamine ⇌ H+ + Glycerophosphoethanolamine + octadecenoate  (cytosol)
   Genes: ANT_RS07455

4. Lysophospholipase L2 (2-acylglycerophosphoethanolamine, n-C16:0), EC 3.1.1.5
   H2O + 2-Acyl-sn-glycero-3-phosphoethanolamine (n-C16:0) ⇌ H+ + Palmitate + Glycerophosphoethanolamine  (cytosol)
   Genes: ANT_RS07455

5. Lysophospholipase L1 (2-acylglycerophosphotidate, n-C16:0) (periplasm), EC 3.1.1.5
   H2O + 1-hexadecanoyl-sn-glycerol 3-phosphate ⇌ 2 H+ + Glycerol-3-phosphate + Palmitate  (cytosol)
   Genes: ANT_RS07455

6. Lysophospholipase L2 (2-acylglycerophosphotidate, n-C12:0), EC 3.1.1.5
   H2O + 2-dodecanoyl-sn-glycerol 3-phosphate ⇌ 2 H+ + Glycerol-3-phosphate + ddca  (cytosol)
   Genes: ANT_RS07455

7. Lysophospholipase L1 (2-acylglycerophosphotidate, n-C12:0) (periplasm), EC 3.1.1.5
   H2O + 1-dodecanoyl-sn-glycerol 3-phosphate ⇌ H+ + Glycerol-3-phosphate + ddca  (cytosol)
   Genes: ANT_RS07455

8. Lysophospholipase L2 (2-acylglycerophosphotidate, n-C18:1), EC 3.1.1.5
   H2O + 2-octadec-11-enoyl-sn-glycerol 3-phosphate ⇌ 2 H+ + Glycerol-3-phosphate + octadecenoate  (cytosol)
   Genes: ANT_RS07455

9. Lysophospholipase L1 (2-acylglycerophosphotidate, n-C18:1) (periplasm), EC 3.1.1.5
   H2O + 1-octadec-11-enoyl-sn-glycerol 3-phosphate ⇌ 2 H+ + Glycerol-3-phosphate + octadecenoate  (cytosol)
   Genes: ANT_RS07455

10. glycerol-3-phosphate acyltransferase (C18:0), EC 2.3.1.15
   H+ + Glycerol-3-phosphate + Octadecanoyl-ACP → ACP + 1-octadecanoyl-sn-glycerol 3-phosphate  (cytosol)
   Genes: ANT_RS05875 and ANT_RS15865 and ANT_RS15995 and ANT_RS16630 and ANT_RS06730

11. Lysophospholipase L1 (2-acylglycerophosphotidate, n-C18:0) (periplasm), EC 3.1.1.5
   H2O + 1-octadecanoyl-sn-glycerol 3-phosphate ⇌ H+ + Glycerol-3-phosphate + ocdca  (cytosol)
   Genes: ANT_RS07455

12. Phosphatidylglycerol synthase (n-C16:0), EC 2.7.8.5
   Glycerol-3-phosphate + CDP-1,2-dihexadecanoylglycerol ⇌ CMP + Phosphatidylglycerophosphate dihexadecanoyl  (cytosol)
   Genes: ANT_RS04945

13. Phosphatidylglycerol synthase (n-C18:1), EC 2.7.8.5
   Glycerol-3-phosphate + CDP-1,2-dioctadec-11-enoylglycerol ⇌ CMP + Phosphatidylglycerophosphate dioctadec-11-enoyl  (cytosol)
   Genes: ANT_RS04945

14. Lysophospholipase L2 (2-acylglycerophosphotidate, n-C18:0), EC 3.1.1.5
   H2O + 2-octadecanoyl-sn-glycerol 3-phosphate ⇌ 2 H+ + Glycerol-3-phosphate + ocdca  (cytosol)
   Genes: ANT_RS07455

15. Lysophospholipase L2 (2-acylglycerophosphotidate, n-C16:1), EC 3.1.1.5
   H2O + 2-hexadec-9-enoyl-sn-glycerol 3-phosphate ⇌ 2 H+ + Glycerol-3-phosphate + hexadecenoate  (cytosol)
   Genes: ANT_RS07455

16. glycerol-3-phosphate acyltransferase (C12:0), EC 2.3.1.15
   Glycerol-3-phosphate + Dodecanoyl-ACP → ACP + 1-dodecanoyl-sn-glycerol 3-phosphate  (cytosol)
   Genes: ANT_RS05875 and ANT_RS15865 and ANT_RS15995 and ANT_RS16630 and ANT_RS06730

17. 1-tetradecanoyl-sn-glycerol 3-phosphate O-acyltransferase (n-C12:0), EC 2.3.1.51
   H+ + Dodecanoyl-ACP + 1-dodecanoyl-sn-glycerol 3-phosphate → ACP + 1,2-didodecanoyl-sn-glycerol 3-phosphate  (cytosol)
   Genes: ANT_RS03765 and ANT_RS15390

18. CDP-diacylglycerol synthetase (n-C12:0), EC 2.7.7.41
   CTP + 1,2-didodecanoyl-sn-glycerol 3-phosphate ⇌ PPi + H+ + CDP-1,2-didodecanoylglycerol  (cytosol)
   Genes: ANT_RS01730

19. Phosphatidylglycerol synthase (n-C12:0), EC 2.7.8.5
   Glycerol-3-phosphate + CDP-1,2-didodecanoylglycerol ⇌ CMP + Phosphatidylglycerophosphate didodecanoyl  (cytosol)
   Genes: ANT_RS04945

20. diacylglycerol kinase (n-C12:0), EC 2.7.1.107
   ATP + 1,2-Diacyl-sn-glycerol didodecanoyl ⇌ ADP + 1,2-didodecanoyl-sn-glycerol 3-phosphate  (cytosol)
   Genes: ANT_RS07165

21. Phosphatidylglycerol synthase (n-C18:0), EC 2.7.8.5
   Glycerol-3-phosphate + CDP-1,2-dioctadecanoylglycerol ⇌ CMP + Phosphatidylglycerophosphate dioctadecanoyl  (cytosol)
   Genes: ANT_RS04945

22. phosphatidylglycerol phosphate phosphatase (n-C18:0), EC 3.1.3.27
   H2O + Phosphatidylglycerophosphate dioctadecanoyl → Phosphate + H+ + Phosphatidylglycerol dioctadecanoyl  (cytosol)

23. Lysophospholipase L2 (2-acylglycerophosphotidate, n-C16:0), EC 3.1.1.5
   H2O + 2-hexadecanoyl-sn-glycerol 3-phosphate ⇌ 2 H+ + Glycerol-3-phosphate + Palmitate  (cytosol)
   Genes: ANT_RS07455

24. glycerol-3-phosphate acyltransferase (C14:0), EC 2.3.1.15
   Glycerol-3-phosphate + Myristoyl-ACP → ACP + 1-tetradecanoyl-sn-glycerol 3-phosphate  (cytosol)
   Genes: ANT_RS05875 and ANT_RS15865 and ANT_RS15995 and ANT_RS16630 and ANT_RS06730

25. 1-tetradecanoyl-sn-glycerol 3-phosphate O-acyltransferase (n-C14:0), EC 2.3.1.51
   H+ + Myristoyl-ACP + 1-tetradecanoyl-sn-glycerol 3-phosphate → ACP + 1,2-ditetradecanoyl-sn-glycerol 3-phosphate  (cytosol)
   Genes: ANT_RS15390 and ANT_RS03765

26. CDP-diacylglycerol synthetase (n-C14:0), EC 2.7.7.41
   CTP + 1,2-ditetradecanoyl-sn-glycerol 3-phosphate ⇌ PPi + H+ + CDP-1,2-ditetradecanoylglycerol  (cytosol)
   Genes: ANT_RS01730

27. Phosphatidylglycerol synthase (n-C14:0), EC 2.7.8.5
   Glycerol-3-phosphate + CDP-1,2-ditetradecanoylglycerol ⇌ CMP + Phosphatidylglycerophosphate ditetradecanoyl  (cytosol)
   Genes: ANT_RS04945

28. diacylglycerol kinase (n-C14:0), EC 2.7.1.107
   ATP + 1,2-Diacyl-sn-glycerol ditetradecanoyl ⇌ ADP + 1,2-ditetradecanoyl-sn-glycerol 3-phosphate  (cytosol)
   Genes: ANT_RS07165

29. Lysophospholipase L1 (2-acylglycerophosphotidate, n-C14:0) (periplasm), EC 3.1.1.5
   H2O + 1-tetradecanoyl-sn-glycerol 3-phosphate ⇌ H+ + Glycerol-3-phosphate + Myristic acid  (cytosol)
   Genes: ANT_RS07455

30. glycerol-3-phosphate acyltransferase (C18:1), EC 2.3.1.15
   2 H+ + Glycerol-3-phosphate + Octadecenoyl-ACP → ACP + 1-octadec-11-enoyl-sn-glycerol 3-phosphate  (cytosol)
   Genes: ANT_RS05875 and ANT_RS15865 and ANT_RS15995 and ANT_RS16630 and ANT_RS06730

31. 1-octadec-7-enoyl-sn-glycerol 3-phosphate O-acyltransferase (n-C18:1), EC 2.3.1.51
   H+ + Octadecenoyl-ACP + 1-octadec-11-enoyl-sn-glycerol 3-phosphate → ACP + 1,2-dioctadec-11-enoyl-sn-glycerol 3-phosphate  (cytosol)
   Genes: ANT_RS15390 and ANT_RS03765

32. diacylglycerol kinase (n-C18:1), EC 2.7.1.107
   ATP + 1,2-Diacyl-sn-glycerol dioctadec-11-enoyl ⇌ ADP + 1,2-dioctadec-11-enoyl-sn-glycerol 3-phosphate  (cytosol)
   Genes: ANT_RS07165

33. CDP-diacylglycerol synthetase (n-C18:1), EC 2.7.7.41
   CTP + 1,2-dioctadec-11-enoyl-sn-glycerol 3-phosphate ⇌ PPi + H+ + CDP-1,2-dioctadec-11-enoylglycerol  (cytosol)
   Genes: ANT_RS01730

34. Phosphatidylglycerol synthase (n-C14:1), EC 2.7.8.5
   Glycerol-3-phosphate + CDP-1,2-ditetradec-7-enoylglycerol ⇌ CMP + Phosphatidylglycerophosphate ditetradec-7-enoyl  (cytosol)
   Genes: ANT_RS04945

35. Lysophospholipase L2 (2-acylglycerophosphotidate, n-C14:0), EC 3.1.1.5
   H2O + 2-tetradecanoyl-sn-glycerol 3-phosphate ⇌ 2 H+ + Glycerol-3-phosphate + Myristic acid  (cytosol)
   Genes: ANT_RS07455

36. glycerol-3-phosphate acyltransferase (C14:1), EC 2.3.1.15
   2 H+ + Glycerol-3-phosphate + Tetradecenoyl-ACP → ACP + 1-tetradec-7-enoyl-sn-glycerol 3-phosphate  (cytosol)
   Genes: ANT_RS05875 and ANT_RS15865 and ANT_RS15995 and ANT_RS16630 and ANT_RS06730

37. Lysophospholipase L1 (2-acylglycerophosphotidate, n-C14:1) (periplasm), EC 3.1.1.5
   H2O + 1-tetradec-7-enoyl-sn-glycerol 3-phosphate → 2 H+ + Glycerol-3-phosphate + tetradecenoate  (cytosol)
   Genes: ANT_RS07455

38. glycerol-3-phosphate acyltransferase (C16:1), EC 2.3.1.15
   2 H+ + Glycerol-3-phosphate + Hexadecenoyl-ACP → ACP + 1-hexadec-9-enoyl-sn-glycerol 3-phosphate  (cytosol)
   Genes: ANT_RS05875 and ANT_RS15865 and ANT_RS15995 and ANT_RS16630 and ANT_RS06730

39. 1-hexadec-7-enoyl-sn-glycerol 3-phosphate O-acyltransferase (n-C16:1), EC 2.3.1.51
   H+ + Hexadecenoyl-ACP + 1-hexadec-9-enoyl-sn-glycerol 3-phosphate → ACP + 1,2-dihexadec-9-enoyl-sn-glycerol 3-phosphate  (cytosol)
   Genes: ANT_RS03765 and ANT_RS15390

40. CDP-diacylglycerol synthetase (n-C16:1), EC 2.7.7.41
   CTP + 1,2-dihexadec-9-enoyl-sn-glycerol 3-phosphate ⇌ PPi + H+ + CDP-1,2-dihexadec-9-enoylglycerol  (cytosol)
   Genes: ANT_RS01730

41. Phosphatidylglycerol synthase (n-C16:1), EC 2.7.8.5
   Glycerol-3-phosphate + CDP-1,2-dihexadec-9-enoylglycerol ⇌ CMP + Phosphatidylglycerophosphate dihexadec-9-enoyl  (cytosol)
   Genes: ANT_RS04945

42. diacylglycerol kinase (n-C16:1), EC 2.7.1.107
   ATP + 1,2-Diacyl-sn-glycerol dihexadec-9-enoyl ⇌ ADP + 1,2-dihexadec-9-enoyl-sn-glycerol 3-phosphate  (cytosol)
   Genes: ANT_RS07165

43. Lysophospholipase L1 (2-acylglycerophosphotidate, n-C16:1) (periplasm), EC 3.1.1.5
   H2O + 1-hexadec-9-enoyl-sn-glycerol 3-phosphate ⇌ 2 H+ + Glycerol-3-phosphate + hexadecenoate  (cytosol)
   Genes: ANT_RS07455

44. glycerol-3-phosphate acyltransferase (C16:0), EC 2.3.1.15
   2 H+ + Glycerol-3-phosphate + Palmitoyl-ACP → ACP + 1-hexadecanoyl-sn-glycerol 3-phosphate  (cytosol)
   Genes: ANT_RS05875 and ANT_RS15865 and ANT_RS15995 and ANT_RS16630 and ANT_RS06730

45. 1-hexadecanoyl-sn-glycerol 3-phosphate O-acyltransferase (n-C16:0), EC 2.3.1.51
   H+ + Palmitoyl-ACP + 1-hexadecanoyl-sn-glycerol 3-phosphate → ACP + 1,2-dihexadecanoyl-sn-glycerol 3-phosphate  (cytosol)
   Genes: ANT_RS15390 and ANT_RS03765

46. diacylglycerol kinase (n-C16:0), EC 2.7.1.107
   ATP + 1,2-Diacyl-sn-glycerol dihexadecanoyl ⇌ ADP + 1,2-dihexadecanoyl-sn-glycerol 3-phosphate  (cytosol)
   Genes: ANT_RS07165

47. CDP-diacylglycerol synthetase (n-C16:0), EC 2.7.7.41
   CTP + 1,2-dihexadecanoyl-sn-glycerol 3-phosphate ⇌ PPi + H+ + CDP-1,2-dihexadecanoylglycerol  (cytosol)
   Genes: ANT_RS01730

48. Lysophospholipase L1 (2-acylglycerophosphoglycerol, n-C16:1) (periplasm), EC 3.1.1.5
   H2O + 1-Acyl-sn-glycero-3-phosphoglycerol hexadec-9-enoyl ⇌ H+ + Glycerophosphoglycerol + hexadecenoate  (cytosol)
   Genes: ANT_RS07455

49. Glycerophosphodiester phosphodiesterase (Glycerophosphoglycerol), EC 3.1.4.46
   H2O + Glycerophosphoglycerol → H+ + Glycerol-3-phosphate + Glycerol  (cytosol)
   Genes: ANT_RS06685

50. Lysophospholipase L2 (2-acylglycerophosphoglycerol, n-C12:0), EC 3.1.1.5
   H2O + 2-Acyl-sn-glycero-3-phosphoglycerol dodecanoyl ⇌ H+ + ddca + Glycerophosphoglycerol  (cytosol)
   Genes: ANT_RS07455

51. Lysophospholipase L1 (2-acylglycerophosphoethanolamine, n-C12:0) (periplasm), EC 3.1.1.5
   H2O + 1-Acyl-sn-glycero-3-phosphoethanolamine dodecanoyl ⇌ H+ + Glycerophosphoethanolamine + ddca  (cytosol)
   Genes: ANT_RS07455

52. Lysophospholipase L2 (2-acylglycerophosphoethanolamine, n-C18:1), EC 3.1.1.5
   H2O + 2-Acyl-sn-glycero-3-phosphoethanolamine octadec-11-enoyl ⇌ H+ + Glycerophosphoethanolamine + octadecenoate  (cytosol)
   Genes: ANT_RS07455

53. Lysophospholipase L2 (2-acylglycerophosphoethanolamine, n-C14:0), EC 3.1.1.5
   H2O + 2-Acyl-sn-glycero-3-phosphoethanolamine tetradecanoyl ⇌ H+ + Glycerophosphoethanolamine + Myristic acid  (cytosol)
   Genes: ANT_RS07455

54. Lysophospholipase L2 (2-acylglycerophosphoethanolamine, n-C18:0), EC 3.1.1.5
   H2O + 2-Acyl-sn-glycero-3-phosphoethanolamine (n-C18:0) ⇌ H+ + Glycerophosphoethanolamine + ocdca  (cytosol)
   Genes: ANT_RS07455

55. Lysophospholipase L1 (2-acylglycerophosphoethanolamine, n-C14:0) (periplasm), EC 3.1.1.5
   H2O + 1-Acyl-sn-glycero-3-phosphoethanolamine tetradecanoyl ⇌ H+ + Glycerophosphoethanolamine + Myristic acid  (cytosol)
   Genes: ANT_RS07455

56. sn-Glycero-3-phosphoethanolamine glycerophosphohydrolase, EC 3.1.4.2, 3.1.4.46
   H2O + Glycerophosphoethanolamine → H+ + Glycerol-3-phosphate + Aminoethanol  (cytosol)
   Genes: ANT_RS06685
   KEGG R01470

57. ethanolamine ammonia-lyase (acetaldehyde-forming), EC 4.3.1.7
   Aminoethanol → NH3 + Acetaldehyde  (cytosol)
   Genes: ANT_RS03590 or ANT_RS03595
   KEGG R00749

58. Lysophospholipase L1 (2-acylglycerophosphoethanolamine, n-C16:0) (periplasm), EC 3.1.1.5
   H2O + 1-Acyl-sn-glycero-3-phosphoethanolamine hexadecanoyl ⇌ H+ + Palmitate + Glycerophosphoethanolamine  (cytosol)
   Genes: ANT_RS07455

59. Lysophospholipase L1 (2-acylglycerophosphoglycerol, n-C16:0) (periplasm), EC 3.1.1.5
   H2O + 1-Acyl-sn-glycero-3-phosphoglycerol hexadecanoyl ⇌ H+ + Palmitate + Glycerophosphoglycerol  (cytosol)
   Genes: ANT_RS07455

60. Lysophospholipase L2 (2-acylglycerophosphoglycerol, n-C16:0), EC 3.1.1.5
   H2O + 2-Acyl-sn-glycero-3-phosphoglycerol hexadecanoyl ⇌ H+ + Palmitate + Glycerophosphoglycerol  (cytosol)
   Genes: ANT_RS07455

61. Lysophospholipase L1 (2-acylglycerophosphoglycerol, n-C18:0) (periplasm), EC 3.1.1.5
   H2O + 1-Acyl-sn-glycero-3-phosphoglycerol octadecanoyl ⇌ H+ + ocdca + Glycerophosphoglycerol  (cytosol)
   Genes: ANT_RS07455

62. Lysophospholipase L2 (2-acylglycerophosphoglycerol, n-C18:0), EC 3.1.1.5
   H2O + 2-Acyl-sn-glycero-3-phosphoglycerol octadecanoyl ⇌ H+ + ocdca + Glycerophosphoglycerol  (cytosol)
   Genes: ANT_RS07455

63. Lysophospholipase L1 (2-acylglycerophosphoglycerol, n-C14:1) (periplasm), EC 3.1.1.5
   H2O + 1-Acyl-sn-glycero-3-phosphoglycerol tetradec-7-enoyl ⇌ H+ + Glycerophosphoglycerol + tetradecenoate  (cytosol)
   Genes: ANT_RS07455

64. Lysophospholipase L2 (2-acylglycerophosphoglycerol, n-C14:0), EC 3.1.1.5
   H2O + 2-Acyl-sn-glycero-3-phosphoglycerol tetradecanoyl ⇌ H+ + Glycerophosphoglycerol + Myristic acid  (cytosol)
   Genes: ANT_RS07455

65. Lysophospholipase L2 (2-acylglycerophosphoglycerol, n-C18:1), EC 3.1.1.5
   H2O + 2-Acyl-sn-glycero-3-phosphoglycerol octadec-11-enoyl ⇌ H+ + Glycerophosphoglycerol + octadecenoate  (cytosol)
   Genes: ANT_RS07455

66. Lysophospholipase L1 (2-acylglycerophosphoglycerol, n-C12:0) (periplasm), EC 3.1.1.5
   H2O + 1-Acyl-sn-glycero-3-phosphoglycerol dodecanoyl ⇌ H+ + ddca + Glycerophosphoglycerol  (cytosol)
   Genes: ANT_RS07455

67. Lysophospholipase L1 (2-acylglycerophosphoglycerol, n-C14:0) (periplasm), EC 3.1.1.5
   H2O + 1-Acyl-sn-glycero-3-phosphoglycerol tetradecanoyl ⇌ H+ + Glycerophosphoglycerol + Myristic acid  (cytosol)
   Genes: ANT_RS07455

68. Lysophospholipase L1 (2-acylglycerophosphoglycerol, n-C18:1) (periplasm), EC 3.1.1.5
   H2O + 1-Acyl-sn-glycero-3-phosphoglycerol octadec-11-enoyl ⇌ H+ + Glycerophosphoglycerol + octadecenoate  (cytosol)
   Genes: ANT_RS07455

69. Lysophospholipase L2 (2-acylglycerophosphoglycerol, n-C16:1), EC 3.1.1.5
   H2O + 2-Acyl-sn-glycero-3-phosphoglycerol hexadec-9-enoyl ⇌ H+ + Glycerophosphoglycerol + hexadecenoate  (cytosol)
   Genes: ANT_RS07455

70. Lysophospholipase L2 (2-acylglycerophosphoethanolamine, n-C16:1), EC 3.1.1.5
   H2O + 2-Acyl-sn-glycero-3-phosphoethanolamine hexadec-9-enoyl ⇌ H+ + Glycerophosphoethanolamine + hexadecenoate  (cytosol)
   Genes: ANT_RS07455

71. Lysophospholipase L1 (2-acylglycerophosphoethanolamine, n-C14:1) (periplasm), EC 3.1.1.5
   H2O + 1-Acyl-sn-glycero-3-phosphoethanolamine tetradec-7-enoyl ⇌ H+ + Glycerophosphoethanolamine + tetradecenoate  (cytosol)
   Genes: ANT_RS07455

72. 1-tetradec-7-enoyl-sn-glycerol 3-phosphate O-acyltransferase (n-C14:1), EC 2.3.1.51
   H+ + Tetradecenoyl-ACP + 1-tetradec-7-enoyl-sn-glycerol 3-phosphate → ACP + 1,2-ditetradec-7-enoyl-sn-glycerol 3-phosphate  (cytosol)
   Genes: ANT_RS03765 and ANT_RS15390

73. diacylglycerol kinase (n-C14:1), EC 2.7.1.107
   ATP + 1,2-Diacyl-sn-glycerol ditetradec-7-enoyl ⇌ ADP + 1,2-ditetradec-7-enoyl-sn-glycerol 3-phosphate  (cytosol)
   Genes: ANT_RS07165

74. CDP-diacylglycerol synthetase (n-C14:1), EC 2.7.7.41
   CTP + 1,2-ditetradec-7-enoyl-sn-glycerol 3-phosphate ⇌ PPi + H+ + CDP-1,2-ditetradec-7-enoylglycerol  (cytosol)
   Genes: ANT_RS01730

75. 1-octadecanoyl-sn-glycerol 3-phosphate O-acyltransferase (n-C18:0), EC 2.3.1.51
   2 H+ + Octadecanoyl-ACP + 1-octadecanoyl-sn-glycerol 3-phosphate → ACP + 1,2-dioctadecanoyl-sn-glycerol 3-phosphate  (cytosol)
   Genes: ANT_RS03765 and ANT_RS15390

76. CDP-diacylglycerol synthetase (n-C18:0), EC 2.7.7.41
   CTP + 1,2-dioctadecanoyl-sn-glycerol 3-phosphate ⇌ PPi + H+ + CDP-1,2-dioctadecanoylglycerol  (cytosol)
   Genes: ANT_RS01730

77. Phosphatidylserine syntase (n-C18:0), EC 2.7.8.8
   L-Serine + CDP-1,2-dioctadecanoylglycerol → CMP + 2 H+ + phosphatidylserine dioctadecanoyl  (cytosol)

78. Phosphatidylserine decarboxylase (n-C18:0), EC 4.1.1.65
   2 H+ + phosphatidylserine dioctadecanoyl → CO2 + phosphatidylethanolamine dioctadecanoyl  (cytosol)

79. diacylglycerol kinase (n-C18:0), EC 2.7.1.107
   ATP + 1,2-Diacyl-sn-glycerol dioctadecanoyl ⇌ ADP + 1,2-dioctadecanoyl-sn-glycerol 3-phosphate  (cytosol)
   Genes: ANT_RS07165

80. sn-Glycero-3-phosphocholine glycerophosphohydrolase, EC 3.1.4.2, 3.1.4.46
   H2O + Glycerophosphocholine → H+ + Glycerol-3-phosphate + Choline  (cytosol)
   Genes: ANT_RS06685
   KEGG R01030

81. Lysophospholipase L2 (2-acylglycerophosphoglycerol, n-C14:1), EC 3.1.1.5
   H2O + 2-Acyl-sn-glycero-3-phosphoglycerol tetradec-7-enoyl → H+ + Glycerophosphoglycerol + tetradecenoate  (cytosol)
   Genes: ANT_RS07455

82. Lysophospholipase L2 (2-acylglycerophosphoethanolamine, n-C14:1), EC 3.1.1.5
   H2O + 2-Acyl-sn-glycero-3-phosphoethanolamine tetradec-7-enoyl → H+ + Glycerophosphoethanolamine + tetradecenoate  (cytosol)
   Genes: ANT_RS07455

83. Lysophospholipase L1 (2-acylglycerophosphoethanolamine, n-C18:0) (periplasm), EC 3.1.1.5
   H2O + H+ + L-2-Lysophosphatidylethanolamine → Glycerophosphoethanolamine + ocdca  (cytosol)
   Genes: ANT_RS07455

84. Lysophospholipase L2 (2-acylglycerophosphotidate, n-C14:1), EC 3.1.1.5
   H2O + 2-tetradec-7-enoyl-sn-glycerol 3-phosphate → 2 H+ + Glycerol-3-phosphate + tetradecenoate  (cytosol)
   Genes: ANT_RS07455

85. sn-Glycerol-3-phosphate:NAD+ 2-oxidoreductase, EC 1.1.1.8, 1.1.1.94
   NADH + H+ + Glycerone-phosphate → NAD + Glycerol-3-phosphate  (cytosol)
   KEGG R00842